One subsystem of NT5008 (franciscozorrilla/melanie_screen_GEMs), a genome-scale metabolic model of an organism or community that the file does not name: 5 reactions and 2 genes.
The model file names no subsystems; reactions are grouped by the subsystem or pathway that their identifiers have in BiGG, VMH, KEGG or MetaCyc, so a group may be only a fragment of its pathway.

1. Dehydroshikimate dehydratase, EC 4.2.1.118
   3-Dehydroshikimate -> H2O + 3,4-Dihydroxybenzoate  (cytosol)

2. Protocatechuate 3 4 dioxygenase, EC 1.13.11.3
   O2 + 3,4-Dihydroxybenzoate -> 2 H+ + Cis,cis-Butadiene-1,2,4-tricarboxylate  (cytosol)

3. MUCCY kt, EC 5.5.1.2
   H+ + Cis,cis-Butadiene-1,2,4-tricarboxylate -> 4-Carboxymuconolactone  (cytosol)

4. 4CMLCL kt, EC 4.1.1.44
   H+ + 4-Carboxymuconolactone -> CO2 + 5-Oxo-4,5-dihydrofuran-2-acetate  (cytosol)
   Genes: NZ_AAXG02000049_1_76

5. 3-oxoadipate enol-lactone hydrolase, EC 3.1.1.24
   H2O + 5-Oxo-4,5-dihydrofuran-2-acetate -> H+ + 3-Oxoadipate  (cytosol)
   Genes: NZ_AAXG02000047_1_187

Genes: NZ_AAXG02000049_1_76, NZ_AAXG02000047_1_187

Subsystem: Aromatic Compounds Degradation, B Ketoadipate pathway